Arginine and proline metabolism in an organism or community that the file does not name
Subsystem of SRR9220216.asm1 (Gibbons-Lab/2021_microbiome_course_data), a genome-scale metabolic model of an organism or community that the file does not name. It holds 58 reactions and 53 genes.
The model file names no subsystems; reactions are grouped by the subsystem or pathway that their identifiers have in BiGG, VMH, KEGG or MetaCyc, so a group may be only a fragment of its pathway.

reaction | equation | compartment | EC | gene rule | PMID
Acetylornithine deacetylase | N2-Acetyl-L-ornithine + H2O → Acetate + Ornithine | cytosol | 3.5.1.14, 3.5.1.16 | k141_265_81 or k141_9_62 | -
Ornithine carbamoyltransferase | Carbamoyl phosphate + Ornithine ⇌ L-Citrulline + H+ + Phosphate | cytosol | 2.1.3.3 | k141_183_15 | -
Argininosuccinate synthase | L-Aspartate + ATP + L-Citrulline → AMP + N(omega)-(L-Arginino)succinate + H+ + Diphosphate | cytosol | 6.3.4.5 | k141_84_50 or k141_9_65 | -
Argininosuccinate lyase | N(omega)-(L-Arginino)succinate ⇌ L-Arginine + Fumarate | cytosol | 4.3.2.1 | k141_84_50 or k141_9_65 | -
Arginine decarboxylase | L-Arginine + H+ → Agmatine + CO2 | cytosol | 4.1.1.19 | k141_12_14 or k141_45_83 | -
Agmatinase | Agmatine + H2O → Putrescine + Urea | cytosol | 3.5.3.11 | k141_12_12 | -
Putrescine Transaminase | 2-Oxoglutarate + Putrescine → 4-Aminobutanal + L-Glutamate | cytosol | 2.6.1.29, 2.6.1.82 | k141_64_6 or k141_71_5 | -
Aminobutyraldehyde dehydrogenase | 4-Aminobutanal + H2O + NAD+ → 4-Aminobutanoate + 2 H+ + NADH | cytosol | 1.2.1.-, 1.2.1.19, 1.2.1.3 | k141_133_33 or k141_243_13 or k141_265_51 | -
4-aminobutyrate transaminase | 4-Aminobutanoate + 2-Oxoglutarate → L-Glutamate + Succinic semialdehyde | cytosol | 2.6.1.19 | k141_119_56 or k141_265_53 or k141_71_5 | -
N-acetylglutamate synthase | Acetyl-CoA + L-Glutamate → N-Acetyl-L-glutamate + CoA + H+ | cytosol | 2.3.1.1 | k141_271_56 or k141_97_4 | -
Acetylglutamate kinase | N-Acetyl-L-glutamate + ATP → N-Acetyl-L-glutamyl 5-phosphate + ADP | cytosol | 2.7.2.8 | k141_9_64 | -
N-acetyl-g-glutamyl-phosphate reductase | N-Acetyl-L-glutamate 5-semialdehyde + NADP+ + Phosphate ⇌ N-Acetyl-L-glutamyl 5-phosphate + H+ + NADPH | cytosol | 1.2.1.38 | k141_9_63 | -
Acetylornithine transaminase | N2-Acetyl-L-ornithine + 2-Oxoglutarate ⇌ N-Acetyl-L-glutamate 5-semialdehyde + L-Glutamate | cytosol | 2.6.1.11 | k141_119_56 or k141_171_22 or k141_265_53 or k141_64_6 or k141_71_5 | -
N-acetylornithine deacetylase | N-Acetyl-L-glutamate 5-semialdehyde + H2O → Acetate + L-Glutamate 5-semialdehyde | cytosol | - | k141_9_62 | -
L-glutamate 5-semialdehyde dehydratase (spontaneous) | L-Glutamate 5-semialdehyde → 1-Pyrroline-5-carboxylate + H2O + H+ | cytosol | - | none (spontaneous) | -
1-pyrroline-5-carboxylate dehydrogenase | 1-Pyrroline-5-carboxylate + 2 H2O + NAD+ → L-Glutamate + H+ + NADH | cytosol | 1.2.1.88, 1.5.1.12 | k141_230_120 | -
Glutamate 5-kinase | ATP + L-Glutamate → ADP + L-Glutamate 5-phosphate | cytosol | 2.7.2.11 | k141_246_18 or k141_246_19 | -
Glutamate-5-semialdehyde dehydrogenase | L-Glutamate 5-phosphate + H+ + NADPH → L-Glutamate 5-semialdehyde + NADP+ + Phosphate | cytosol | 1.2.1.41 | k141_246_18 | -
Ornithine transaminase | 2-Oxoglutarate + Ornithine ⇌ L-Glutamate 5-semialdehyde + L-Glutamate | cytosol | 2.6.1.13 | k141_119_56 or k141_171_22 or k141_64_6 | -
2-keto-4-methylthiobutyrate transamination | 2-keto-4-methylthiobutyrate + L-Glutamate → 2-Oxoglutarate + L-Methionine | cytosol | 2.6.1.5, 2.6.1.57 | k141_85_19 | -
L erythro 4 Hydroxyglutamate2 oxoglutarate aminotransferase | 2-Oxoglutarate + L erythro 4 Hydroxyglutamate → 4 Hydroxy 2 oxoglutarate + L-Glutamate | cytosol | 2.6.1.23 | k141_122_103 or k141_133_28 or k141_16_20 or k141_178_27 or k141_240_75 or k141_85_19 | -
Succinylornithine transaminase | 2-Oxoglutarate + N2-Succinyl-L-ornithine → L-Glutamate + N2-Succinyl-L-glutamate 5-semialdehyde | cytosol | 2.6.1.81 | k141_119_56 or k141_171_22 | -
Succinylglutamic semialdehyde dehydrogenase | H2O + NAD+ + N2-Succinyl-L-glutamate 5-semialdehyde → 2 H+ + NADH + N2-Succinyl-L-glutamate | cytosol | 1.2.1.71 | k141_119_54 | -
Succinylglutamate desuccinylase | H2O + N2-Succinyl-L-glutamate → L-Glutamate + Succinate | cytosol | 3.5.1.96 | k141_119_52 | -
Glutamate 5 semialdehyde dehydrogenase | L-Glutamate 5-phosphate + H+ + NADH → L-Glutamate 5-semialdehyde + NAD+ + Phosphate | cytosol | 1.2.1.41 | k141_246_18 | -
Pyrroline-5-carboxylate reductase | 1-Pyrroline-5-carboxylate + 2 H+ + NADPH → NADP+ + L-Proline | cytosol | 1.5.1.2 | k141_252_37 | -
Proline dehydrogenase | FAD + L-Proline → 1-Pyrroline-5-carboxylate + FADH2 + H+ | cytosol | 1.5.-.-, 1.5.99.8 | k141_230_120 | -
Pyrroline-5-carboxylate reductase(nadh) | 1-Pyrroline-5-carboxylate + 2 H+ + NADH → NAD+ + L-Proline | cytosol | 1.5.1.2, 1.5.99.8 | k141_252_37 | -
Proline dehydrogenase (q8) | L-Proline + Ubiquinone-8 → 1-Pyrroline-5-carboxylate + H+ + Ubiquinol-8 | cytosol | - | k141_230_120 | -
PROR | L-Proline ⇌ D-Proline + H+ | cytosol | - | - | -
Succinate-semialdehyde dehydrogenase (NAD) | H2O + NAD+ + Succinic semialdehyde → 2 H+ + NADH + Succinate | cytosol | 1.2.1.16, 1.2.1.24 | k141_113_16 or k141_13_47 or k141_217_27 or k141_71_4 | -
Succinate-semialdehyde dehydrogenase (NADP) | H2O + NADP+ + Succinic semialdehyde → 2 H+ + NADPH + Succinate | cytosol | 1.2.1.16, 1.2.1.79 | k141_113_16 or k141_124_12 or k141_13_47 or k141_71_4 | -
Spermidine synthase | S-Adenosylmethioninamine + Putrescine → 5-Methylthioadenosine + H+ + Spermidine | cytosol | 2.5.1.16 | k141_262_16 | -
Methylthioadenosine nucleosidase | 5-Methylthioadenosine + H2O → 5-Methylthio-D-ribose + Adenine | cytosol | 3.2.2.16, 3.2.2.9 | k141_28_26 | -
5-methylthioribose kinase | 5-Methylthio-D-ribose + ATP → 5-Methylthio-5-deoxy-D-ribose 1-phosphate + ADP + H+ | cytosol | 2.7.1.100 | - | -
5-methylthioribose-1-phosphate isomerase | 5-Methylthio-5-deoxy-D-ribose 1-phosphate ⇌ 5-Methylthio-5-deoxy-D-ribulose 1-phosphate | cytosol | 5.3.1.23 | - | -
5-Methylthio-5-deoxy-D-ribulose 1-phosphate dehydratase | 5-Methylthio-5-deoxy-D-ribulose 1-phosphate → 2,3-diketo-5-methylthio-1-phosphopentane + H2O | cytosol | 4.2.1.109 | - | -
Glutathionylspermidine synthetase | ATP + Reduced glutathione + Spermidine → ADP + Glutathionylspermidine + H+ + Phosphate | cytosol | 6.3.1.8, 6.3.1.9 | k141_120_3 | -
Glutathionylspermidine amidase | Glutathionylspermidine + H2O → Reduced glutathione + Spermidine | cytosol | 3.5.1.-, 3.5.1.78 | k141_120_3 | -
Arginine racemase | L-Arginine ⇌ D-Arginine | cytosol | - | k141_85_20 | -
Arginine succinyltransferase | L-Arginine + Succinyl-CoA → CoA + H+ + N2-Succinyl-L-arginine | cytosol | 2.3.1.109 | k141_119_55 | -
Succinylarginine dihydrolase | 2 H2O + 2 H+ + N2-Succinyl-L-arginine → CO2 + 2 Ammonium + N2-Succinyl-L-ornithine | cytosol | 3.5.3.23 | k141_119_53 | -
Ornithine carbamoyltransferase  catabolic | L-Citrulline + H+ + Phosphate → Carbamoyl phosphate + Ornithine | cytosol | - | k141_183_15 | -
Ornithine Decarboxylase | H+ + Ornithine → CO2 + Putrescine | cytosol | 4.1.1.17 | k141_12_41 or k141_263_44 | -
Adenosylmethionine decarboxylase | S-Adenosyl-L-methionine + H+ → S-Adenosylmethioninamine + CO2 | cytosol | 4.1.1.50 | k141_262_17 | -
Aminopeptidase (pro-gly) | H2O + L-Prolinylglycine → Glycine + L-Proline | cytosol | - | k141_16_24 or k141_183_9 or k141_246_24 or k141_277_2 | -
Arginine decarboxylase | L-Arginine + H+ → Agmatine + CO2 | periplasm | 4.1.1.19 | k141_12_14 | -
Carbamoyl-phosphate synthase (glutamine-hydrolysing) | 2 ATP + L-Glutamine + H2O + Bicarbonate → 2 ADP + Carbamoyl phosphate + L-Glutamate + 2 H+ + Phosphate | cytosol | 6.3.5.5 | k141_233_6 or k141_283_78 or k141_283_79 or (k141_283_78 and k141_283_79) | -
Oxoarginine decarboxylase | 2-Oxoarginine + H+ → CO2 + 4-Guanidinobutanal | cytosol | 4.1.1.75 | - | -
4 Guanidinobutanoate | 4-Guanidinobutanal + H2O + NAD+ → 4 Guanidinobutanoate + 2 H+ + NADH | cytosol | 1.2.1.54 | k141_265_51 | -
4-Guanidinobutanoate amidinohydrolase | 4 Guanidinobutanoate + H2O → 4-Aminobutanoate + Urea | cytosol | 3.5.3.7 | k141_12_12 | -
L hydroxyproline reductase  NAD | L 1 Pyrroline 3 hydroxy 5 carboxylate + 2 H+ + NADH → Trans 4 Hydroxy L proline + NAD+ | cytosol | 1.5.1.12, 1.5.1.2 | k141_252_37 | -
L hydroxyproline reductase  NADP | L 1 Pyrroline 3 hydroxy 5 carboxylate + 2 H+ + NADPH ⇌ Trans 4 Hydroxy L proline + NADP+ | cytosol | 1.5.1.12, 1.5.1.2 | k141_252_37 | -
Trans-4-Hydroxy-L-proline:NAD+ 5-oxidoreductase Arginine and proline metabolism EC:1.5.1.2 | Trans 4 Hydroxy L proline + NAD+ ⇌ L 1 Pyrroline 3 hydroxy 5 carboxylate + 2 H+ + NADH | cytosol | 1.5.1.12, 1.5.1.2 | k141_230_120 | -
L-1-pyrroline-3-hydroxy-5-carboxylate dehydrogenase | L 1 Pyrroline 3 hydroxy 5 carboxylate + 2 H2O + NAD+ → L erythro 4 Hydroxyglutamate + H+ + NADH | cytosol | 1.2.1.88, 1.5.1.12 | k141_230_120 | -
PY5CCR | L 1 Pyrroline 3 hydroxy 5 carboxylate + NADH + 2 H+ → Trans 4 Hydroxy L proline + NAD+ | cytosol | - | k141_252_37 | -
PY5CCR2 | L 1 Pyrroline 3 hydroxy 5 carboxylate + NADPH + 2 H+ → Trans 4 Hydroxy L proline + NADP+ | cytosol | - | k141_252_37 | -
PY5CDHE | L 1 Pyrroline 3 hydroxy 5 carboxylate + 2 H2O + NADP+ → L erythro 4 Hydroxyglutamate + H+ + NADPH | cytosol | - | k141_230_120 | -

Genes: k141_119_56, k141_265_53, k141_71_5, k141_133_33, k141_243_13, k141_265_51, k141_9_64, k141_271_56, k141_97_4, k141_265_81, k141_9_62, k141_171_22, k141_64_6, k141_262_17, k141_12_12, k141_9_63, k141_16_24, k141_183_9, k141_246_24, k141_277_2, k141_12_14, k141_45_83, k141_85_20, k141_84_50, k141_9_65, k141_119_55, k141_233_6, k141_283_78, k141_283_79, k141_122_103, k141_133_28, k141_16_20, k141_178_27, k141_240_75, k141_85_19, k141_246_18, k141_246_19, k141_120_3, k141_252_37, k141_230_120, k141_28_26, k141_183_15, k141_12_41, k141_263_44, k141_119_53, k141_119_52, k141_119_54, k141_262_16, k141_113_16, k141_13_47, k141_217_27, k141_71_4, k141_124_12